One subsystem of AGORA2 Bacillus atrophaeus ATCC 9372 2, a genome-scale metabolic model of Bacillus atrophaeus ATCC 9372 2, version 2.01: 19 reactions and 13 genes.

- 2-Demethylmenaquinol 8 + S-Adenosyl-L-methionine → S-Adenosyl-L-homocysteine + H+ + Menaquinol 8 in the cytosol. S-adenosylmethione:2-demthylmenaquinole methyltransferase (menaquinone 8) (EC 2.1.1.163), no gene assigned. MetaNetX MNXR710.
- 2-Demethylmenaquinone 8 + S-Adenosyl-L-methionine ⇌ S-Adenosyl-L-homocysteine + H+ + Menaquinone 8 in the cytosol. S-adenosylmethione:2-demthylmenaquinone methyltransferase (menaquinone 8), encoded by 723892.3.1562.peg. MetaNetX MNXR68360.
- chorismate → 4-hydroxybenzoate + Pyruvate in the cytosol. Chorismate pyruvate lyase (EC 4.1.3.40), no gene assigned. MetaNetX MNXR1161.
- 4-hydroxybenzoate + all-trans-Octaprenyl diphosphate → 3-Octaprenyl-4-hydroxybenzoate + Diphosphate in the cytosol. Hydroxybenzoate octaprenyltransferase (EC 2.5.1.39), no gene assigned. MetaNetX MNXR55621.
- 3-Octaprenyl-4-hydroxybenzoate + H+ → 2-Octaprenylphenol + CO2 in the cytosol. Octaprenyl-hydroxybenzoate decarboxylase (EC 4.1.1.-), encoded by BATR722_RS03955. MetaNetX MNXR3978.
- 2-Octaprenylphenol + 2 ATP + 3 H2O + NAD+ → 2-Octaprenyl-6-hydroxyphenol + 2 ADP + 3 H+ + NADH + 2 phosphate in the cytosol. 2-Octaprenylphenol hydroxylase (anaerobic), no gene assigned. MetaNetX MNXR3981.
- 2-Octaprenyl-6-hydroxyphenol + S-Adenosyl-L-methionine → 2-Octaprenyl-6-methoxyphenol + S-Adenosyl-L-homocysteine + H+ in the cytosol. 2-octaprenyl-6-hydroxyphenol methylase (EC 2.1.1.222, 2.1.1.64), no gene assigned. MetaNetX MNXR3953.
- 2-Octaprenyl-6-methoxyphenol + 2 ATP + 3 H2O + NAD+ → 2-Octaprenyl-6-methoxy-1,4-benzoquinol + 2 ADP + 3 H+ + NADH + 2 phosphate in the cytosol. 2-octaprenyl-6-methoxyphenol hydroxylase (anaerobic) (EC 1.14.13.-), no gene assigned.
- 2-Octaprenyl-6-methoxy-1,4-benzoquinol + S-Adenosyl-L-methionine → 2-Octaprenyl-3-methyl-6-methoxy- 1,4-benzoquinol + S-Adenosyl-L-homocysteine + H+ in the cytosol. 2-Octaprenyl-6-methoxy-benzoquinol methylase (EC 2.1.1.201), no gene assigned. MetaNetX MNXR69584.
- 2-Octaprenyl-3-methyl-6-methoxy- 1,4-benzoquinol + 2 ATP + 3 H2O + NAD+ → 2-Octaprenyl-3-methyl-5-hydroxy-6-methoxy-1,4-benzoquinol + 2 ADP + 3 H+ + NADH + 2 phosphate in the cytosol. 2-Octaprenyl-3-methyl-6-methoxy-1,4-benzoquinol hydroxylase (anaerobic) (EC 1.14.13.-), no gene assigned. MetaNetX MNXR69587.
- 2-Octaprenyl-3-methyl-5-hydroxy-6-methoxy-1,4-benzoquinol + S-Adenosyl-L-methionine → S-Adenosyl-L-homocysteine + H+ + Ubiquinol-8 in the cytosol. 3-Dimethylubiquinonol 3-methyltransferase (EC 2.1.1.64), no gene assigned. MetaNetX MNXR1632.
- chorismate ⇌ Isochorismate in the cytosol. isochorismate synthase (EC 5.4.99.6), encoded by 723892.3.2515.peg or 723892.3.3465.peg. MetaNetX MNXR3070.
- 2-Oxoglutarate + H+ + Isochorismate → 2-Succinyl-5-enolpyruvyl-6-hydroxy-3-cyclohexene-1-carboxylate + CO2 in the cytosol. 2-succinyl-5-enolpyruvyl-6-hydroxy-3-cyclohexene-1-carboxylic-acid synthase (EC 2.2.1.9), encoded by 723892.3.3464.peg. MetaNetX MNXR57284.
- 2-Succinyl-5-enolpyruvyl-6-hydroxy-3-cyclohexene-1-carboxylate → 2-Succinyl-6-hydroxy-2,4-cyclohexadiene-1-carboxylate + Pyruvate in the cytosol. 2-succinyl-6-hydroxy-2,4-cyclohexadiene-1-carboxylate synthase (EC 4.2.99.20), encoded by 723892.3.3463.peg. MetaNetX MNXR57288.
- 2-Succinyl-6-hydroxy-2,4-cyclohexadiene-1-carboxylate → H2O + o-Succinylbenzoate in the cytosol. O-succinylbenzoate-CoA synthase (EC 4.2.1.-), encoded by 723892.3.3460.peg. MetaNetX MNXR4945.
- ATP + CoA + o-Succinylbenzoate → AMP + Diphosphate + O-Succinylbenzoyl-CoA in the cytosol. o-succinylbenzoate-CoA ligase (EC 6.2.1.26), encoded by 723892.3.3461.peg. MetaNetX MNXR4944.
- H+ + O-Succinylbenzoyl-CoA → 1,4-Dihydroxy-2-naphthoyl-CoA + H2O in the cytosol. 1,4-dihydroxy-2-naphthoyl-CoA synthase, encoded by BATR722_RS16200 or (BATR722_RS03490 or WP_003328768.1).
- O-Succinylbenzoyl-CoA → CoA + 1,4-Dihydroxy-2-naphthoate in the cytosol. naphthoate synthase (EC 4.1.3.36), encoded by 723892.3.3462.peg. MetaNetX MNXR3857.
- 1,4-Dihydroxy-2-naphthoate + all-trans-Octaprenyl diphosphate → 2-Demethylmenaquinone 8 + CO2 + H+ + Diphosphate in the cytosol. 1,4-dihydroxy-2-naphthoate octaprenyltransferase, encoded by 723892.3.28.peg.

Subsystem: Ubiquinone and other terpenoid-quinone biosynthesis